Cardiolipin Biosynthesis CL(a-13:0/a-21:0/i-13:0/i-20:0) (SMP0044751, PW045655)

Organism: Homo sapiens
Category: Disease

Summary:
Cardiolipin (CL) is an important component of the inner mitochondrial membrane where it constitutes about 20% of the total lipid composition. It is essential for the optimal function of numerous enzymes that are involved in mitochondrial energy metabolism. (Wikipedia) Cardiolipin biosynthesis occurs mainly in the mitochondria, but there also exists an alternative synthesis route for CDP-diacylglycerol that takes place in the endoplasmic reticulum. This second route may supplement this pathway. All membrane-localized enzymes are coloured dark green in the image. First, dihydroxyacetone phosphate (or glycerone phosphate) from glycolysis is used by the cytosolic enzyme glycerol-3-phosphate dehydrogenase [NAD(+)] to synthesize sn-glycerol 3-phosphate. Second, the mitochondrial outer membrane enzyme glycerol-3-phosphate acyltransferase esterifies an acyl-group to the sn-1 position of sn-glycerol 3-phosphate to form 1-acyl-sn-glycerol 3-phosphate (lysophosphatidic acid or LPA). Third, the enzyme 1-acyl-sn-glycerol-3-phosphate acyltransferase converts LPA into phosphatidic acid (PA or 1,2-diacyl-sn-glycerol 3-phosphate) by esterifying an acyl-group to the sn-2 position of the glycerol backbone. PA is then transferred to the inner mitochondrial membrane to continue cardiolipin synthesis. Fourth, magnesium-dependent phosphatidate cytidylyltransferase catalyzes the conversion of PA into CDP-diacylglycerol. Fifth, CDP-diacylglycerol--glycerol-3-phosphate 3-phosphatidyltransferase synthesizes phosphatidylglycerophosphate (PGP). Sixth, phosphatidylglycerophosphatase and protein-tyrosine phosphatase dephosphorylates PGP to form phosphatidylglycerol (PG). Last, cardiolipin synthase catalyzes the synthesis of cardiolipin by transferring a phosphatidyl group from a second CDP-diacylglycerol to PG. It requires a divalent metal cation cofactor. Newly synthesized cardiolipins undergo remodeling, a process carried out by the enzyme tafazzin. A mutated tafazzin gene disrupts this post-synthetic remodeling and causes Barth syndrome (BTHS), an X-linked human disease (PMID: 16973164). BTHS patients seem to lack acyl specificity and consequently, many potential cardiolipin species can exist (PMID: 16226238).

Reactions and transport:
1. NADH + Dihydroxyacetone phosphate + Hydrogen Ion => NAD + Glycerol 3-phosphate; catalysed by Glycerol-3-phosphate dehydrogenase [NAD(+)], cytoplasmic (GPD1)
2. Anteisotridecanoyl-CoA + Glycerol 3-phosphate => Coenzyme A + LPA(a-13:0/0:0); catalysed by Glycerol-3-phosphate acyltransferase 1, mitochondrial (GPAM)
3. Anteisoheneicosanoyl-CoA + LPA(a-13:0/0:0) => Coenzyme A + PA(a-13:0/a-21:0); catalysed by 1-acyl-sn-glycerol-3-phosphate acyltransferase epsilon (AGPAT5)
4. Cytidine triphosphate + PA(a-13:0/a-21:0) => CDP-DG(a-13:0/a-21:0) + Pyrophosphate; catalysed by Phosphatidate cytidylyltransferase 2 (CDS2); EC 2.7.7.41
5. CDP-DG(a-13:0/a-21:0) + Glycerol 3-phosphate => Cytidine monophosphate + PGP(a-13:0/a-21:0); catalysed by CDP-diacylglycerol--glycerol-3-phosphate 3-phosphatidyltransferase, mitochondrial (PGS1); EC 2.7.8.5
6. PGP(a-13:0/a-21:0) + Water => PG(a-13:0/a-21:0) + Phosphate; catalysed by Phosphatidylglycerophosphatase and protein-tyrosine phosphatase 1 (PTPMT1)
7. PG(a-13:0/a-21:0) + CDP-DG(i-13:0/i-20:0) => Cytidine monophosphate + CL(a-13:0/a-21:0/i-13:0/i-20:0); catalysed by Cardiolipin synthase (CRLS1)

Linked pathways:
Glycolysis via Dihydroxyacetone phosphate

Proteins:
Phosphatidate cytidylyltransferase 2 (CDS2, O95674); Cardiolipin synthase (CRLS1, Q9UJA2); CDP-diacylglycerol--glycerol-3-phosphate 3-phosphatidyltransferase, mitochondrial (PGS1, Q32NB8); Glycerol-3-phosphate acyltransferase 1, mitochondrial (GPAM, Q9HCL2); Glycerol-3-phosphate dehydrogenase [NAD(+)], cytoplasmic (GPD1, P21695); Phosphatidylglycerophosphatase and protein-tyrosine phosphatase 1 (PTPMT1, Q8WUK0); 1-acyl-sn-glycerol-3-phosphate acyltransferase epsilon (AGPAT5, Q9NUQ2)

Metabolites:
Anteisoheneicosanoyl-CoA; Anteisotridecanoyl-CoA; CDP-DG(a-13:0/a-21:0); CDP-DG(i-13:0/i-20:0); CL(a-13:0/a-21:0/i-13:0/i-20:0); Coenzyme A; Cytidine monophosphate; Cytidine triphosphate; Dihydroxyacetone phosphate; Glycerol 3-phosphate; Hydrogen Ion; LPA(a-13:0/0:0); NAD; NADH; PA(a-13:0/a-21:0); PG(a-13:0/a-21:0); PGP(a-13:0/a-21:0); Phosphate; Pyrophosphate; Water

References:
PMID 16678169, PMID 21173190, PMID 22409430, PMID 18238778, PMID 16460752, PMID 24549054, PMID 7772607, PMID 14702039, PMID 17974005